cobra_roundp3_ymodel (molecular-systems-biology/combined_thermo_13cmfa): Histidine metabolism
Organism: an organism or community that the file does not name
6 reactions.
The model file names no subsystems; reactions are grouped by the subsystem or pathway that their identifiers have in BiGG, VMH, KEGG or MetaCyc, so a group may be only a fragment of its pathway.

1. Imidazoleglycerol-phosphate dehydratase, EC 4.2.1.19
   D-erythro-1-(Imidazol-4-yl)glycerol 3-phosphate + 0.012 H+ <-> H2O + 3-(Imidazol-4-yl)-2-oxopropyl phosphate  (cytosol)

2. Histidinol-phosphate transaminase, EC 2.6.1.9
   glu-L + 3-(Imidazol-4-yl)-2-oxopropyl phosphate + 0.121 H+ <-> 2-Oxoglutarate + L-Histidinol phosphate  (cytosol)

3. Histidinol-phosphatase, EC 3.1.3.15
   H2O + L-Histidinol phosphate <-> L-Histidinol + Phosphate + 0.585 H+  (cytosol)

4. Histidinol dehydrogenase, EC 1.1.1.23
   H2O + L-Histidinol + 2 NAD+ <-> his-L + 2 NADH + 2.26 H+  (cytosol)

5. Phosphoribosylpyrophosphate synthetase, EC 2.7.6.1
   ATP C10H12N5O13P3 + Alpha-D-Ribose 5-phosphate <-> AMP C10H12N5O7P + 5-Phospho-alpha-D-ribose 1-diphosphate + 1.143 H+  (cytosol)

6. ATP phosphoribosyltransferase, EC 2.4.2.17
   ATP C10H12N5O13P3 + 5-Phospho-alpha-D-ribose 1-diphosphate <-> Diphosphate + 1-(5-Phosphoribosyl)-ATP + 0.666 H+  (cytosol)